AGORA2 Cutibacterium acnes TypeIA2 P acn31, a genome-scale metabolic model of Cutibacterium acnes TypeIA2 P acn31: subsystems with one or two reactions

Carbon fixation pathways in prokaryotes
- 3-hydroxypropanoyl-CoA(4-) <-> Water + acryloyl-CoA(4-) in the cytosol. 3-Hydroxypropionyl-CoA hydro-lyase, encoded by WP_002515985.1.

Aminobenzoate degradation
- 4-nitrophenyl phosphate(2-) + Water -> proton + hydrogenphosphate + 4-Hydroxynitrobenzene, p-Nitrophenol in the cytosol. 4-Nitrophenyl phosphate phosphohydrolase (EC 3.1.3.1, 3.1.3.2, 3.1.3.41), encoded by WP_002524882.1 or WP_002515785.1 or WP_002515940.1 or WP_002515873.1.
- Dihydrophloroglucinol + Water <-> 3-Hydroxy-5-oxohexanoate + proton in the cytosol. Dihydrophloroglucinol hydrolase, encoded by TIA2EST36_RS02085.

Plant polysaccharide degradation
- Apigenin 7-O-beta-D-glucoside + UDP-apiose <-> Apigenin 7-O-[beta-D-apiosyl-(1->2)-beta-D-glucoside] + proton + UDP in the cytosol. UDP-apiose:apigenin 7-O-beta-D-glucoside 2-O-beta-D-apiofuranosyltransferase, encoded by TIA2EST36_RS04585.
- Water + Sucrose -> D-Fructose + D-glucose in the cytosol. sucrose hydrolyzing enzyme (EC 3.2.1.26), encoded by (WP_002524762.1 or TIA2EST36_RS07295) or TIA2EST36_RS03080.

Butanoate metabolism
- crotonoyl-CoA(4-) + proton + Nicotinamide adenine dinucleotide - reduced <-> Butanoyl-CoA + Nicotinamide adenine dinucleotide in the cytosol. acyl-CoA dehydrogenase (butanoyl-CoA) (EC 1.3.8.1), encoded by TIA2EST36_RS10940.
- (R)-Acetoin + Coenzyme A + Nicotinamide adenine dinucleotide <-> Acetaldehyde + Acetyl-CoA + proton + Nicotinamide adenine dinucleotide - reduced in the cytosol. acetoin dehydrogenase complex (EC 2.3.1.190), no gene assigned.

Polycyclic aromatic hydrocarbon degradation
- cis-1,2-Anthracenediol + Nicotinamide adenine dinucleotide <-> 1,2-Anthracenediol + proton + Nicotinamide adenine dinucleotide - reduced in the cytosol. anthracene cis-1,2-dihydrodiol:NAD+ 1,2-oxidoreductase, encoded by WP_002530348.1.

Ether lipid metabolism
- Acyl coenzyme A + 1-Alkenylglycerophosphocholine <-> Choline plasmalogen + Coenzyme A + proton in the cytosol. Acyl-CoA:1-O-alk-1-enyl-glycero-3-phosphocholine 2-O-acyltransferase, encoded by WP_014166837.1.

Heparan sulfate degradation
- beta-D-Glucuronyl-1,3-D-galactosylproteoglycan + UDP-N-acetyl-alpha-D-glucosamine(2-) <-> alpha-N-Acetyl-D-glucosaminyl-(1->4)-beta-D-glucuronosyl-(1->3)- beta-D-galactosyl-(1->3)-beta-D-galactosyl-(1->4)-beta-D- xylos... <Preview truncated at 128 characters> + proton + UDP in the cytosol. 4IV-alpha-N-acetyl-D-glucosaminyltransferase, encoded by WP_002515244.1.
- Water + Lactulose -> D-Fructose + D-Galactose in the cytosol. B-galactosidase (Lactulose), encoded by 1114969.3.1744_12.peg or 1114969.3.1745_12.peg.

Stilbene, coumarine and lignin synthesis
- cis-beta-D-Glucosyl-2-hydroxycinnamate + Water -> cis-2-coumarate + D-glucose + proton in the cytosol. Beta-D-Glucosyl-2-Coumarinate Glucohydrolase (EC 3.2.1.21), encoded by TIA2EST36_RS05110 or WP_002517802.1.

Atrazine degradation
- Biuret + Water <-> Allophanate + Ammonium in the cytosol. biuret amidohydrolase, encoded by TIA2EST36_RS07655 or WP_002516961.1.
- Biuret + Water + proton <-> Carbon dioxide + Ammonium + Urea in the cytosol. Biuret amidohydrolase, encoded by TIA2EST36_RS07655 or WP_002516961.1.

C5-branched dibasic acid metabolism
- (3S)-Citryl-CoA <-> Acetyl-CoA + proton + Oxaloacetate in the cytosol. (3S)-citryl-CoA oxaloacetate-lyase (acetyl-CoA-forming), encoded by WP_002517973.1 or TIA2EST36_RS11175.

Oxidative phosphorylation
- 4 proton [cytosol] + 0.5 O2 [cytosol] + Ubiquinol-8 [cytosol] -> Water [cytosol] + 4 proton [extracellular space] + Ubiquinone-8 [cytosol]. Cytochrome Cbb3 oxidase (Ubiquinol) (EC 1.10.3.10), encoded by 1114969.3.745_5.peg or 1114969.3.746_6.peg or 1114969.3.747_8.peg or 1114969.3.758_7.peg.
- Water + Diphosphate -> proton + 2 hydrogenphosphate in the cytosol. Inorganic Diphosphatase (EC 3.6.1.1), encoded by TIA2EST36_RS01325 or WP_002512977.1.

Cyanoamino acid metabolism
- Cyanoglucoside + Water <-> Cyanohydrin + D-glucose in the cytosol. Cyanoglycoside glucohydrolase, encoded by WP_002517802.1 or TIA2EST36_RS05110.
- (Z)-Phenylacetaldehyde oxime <-> Benzyl cyanide + Water in the cytosol. (Z)-phenylacetaldehyde-oxime hydro-lyase, encoded by TIA2EST36_RS11300 or WP_002515851.1 or WP_014167129.1.

Benzoate degradation
- 4-Carboxy-2-hydroxymuconate semialdehyde + Water <-> 4-Carboxy-2-oxo-4-pentenoate + Formate + proton in the cytosol. 4-Carboxy-2-hydroxymuconate semialdehyde Hydrolase, encoded by TIA2EST36_RS02085.
- 2-Carboxy-2,5-dihydro-5-oxofuran-2-acetate + proton -> 5-Oxo-4,5-dihydrofuran-2-acetate + Carbon dioxide in the cytosol. 4-carboxymuconolactone decarboxylase (EC 4.1.1.44), encoded by WP_002516614.1.

Toluene degradation
- 4-Methylmuconolactone <-> 3-Methylmuconolactone in the cytosol. 4-Carboxymethyl-4-methylbut-2-en-1,4-olide methylmutase, encoded by WP_002514701.1.

Nicotine degradation
- 2,6-Dihydroxypseudooxynicotine + Water <-> 2,6-Dihydroxypyridine + 4-Methylaminobutyrate + proton in the cytosol. 2,6-dihydroxypseudooxynicotine hydrolase, encoded by TIA2EST36_RS02085.
- 2,3-Dimethylmalate <-> Propionate + Pyruvate in the cytosol. 2,3-Dimethylmalate pyruvate-lyase, encoded by WP_014166908.1.

Steroid metabolism
- 11-deoxycorticosterone <-> 20-Hydroxy-3-oxopregn-4-en-21-al in the cytosol. 11-Deoxycorticosterone ketol-isomerase, encoded by TIA2EST36_RS03085 or TIA2EST36_RS03090.

Alkaloid synthesis
- ecgonine <-> pseudoecgonine in the cytosol. Ecgonine Isomerase, cytoplasmic, encoded by TIA2EST36_RS11285.

Methane metabolism
- alpha,beta-Dihydroxyethyl-ThDP + formaldehyde <-> glycerone + proton + Thiamine diphosphate in the cytosol. alpha,beta-Dihydroxyethyl-TPP:formaldehyde glycolaldehydetransferase, encoded by WP_002518991.1.
- formaldehyde + D-xylulose 5-phosphate(2-) <-> glycerone + Glyceraldehyde 3-phosphate in the cytosol. D-Xylulose-5-phosphate:formaldehyde glycolaldehydetransferase, encoded by WP_002518991.1.

Bile acid metabolism
- Glycodeoxycholic Acid + Water -> deoxycholic acid + Glycine + proton in the extracellular space. Glycodeoxycholate hydrolysis by bile salt hydrolase (EC 3.5.1.24), encoded by WP_002520416.1.
- Water + Taurodeoxycholic acid -> deoxycholic acid + Taurine in the extracellular space. Taurodeoxycholate hydrolysis by bile salt hydrolase (EC 3.5.1.24), encoded by WP_002520416.1.

tRNA Charging
- L-Glutamyl-tRNA(Glu) + proton + Nicotinamide adenine dinucleotide phosphate - reduced -> L-Glutamate 1-semialdehyde + Nicotinamide adenine dinucleotide phosphate + tRNA (Glu) in the cytosol. glutamyl-tRNA reductase (EC 1.2.1.70), encoded by WP_002519990.1 or TIA2EST36_RS01555.
- ATP + L-glutamate + tRNA (Glu) -> AMP + L-Glutamyl-tRNA(Glu) + Diphosphate in the cytosol. Glutamyl-tRNA synthetase (EC 6.1.1.17), encoded by TIA2EST36_RS09195.

Geraniol degradation
- Water + Nicotinamide adenine dinucleotide + trans-Citral <-> Geranic acid + 2 proton + Nicotinamide adenine dinucleotide - reduced in the cytosol. geranial:NAD+ oxidoreductase, encoded by TIA2EST36_RS01610 or WP_002517116.1.

Tetrahydrobiopterin metabolism
- GTP + Water -> 7,8-dihydroneopterin 3-triphosphate(4-) + Formate + proton in the cytosol. GTP Cyclohydrolase I (EC 3.5.4.16), encoded by 1114969.3.285_1.peg.
- 4a-hydroxytetrahydrobiopterin -> 6,7-dihydrobiopterin + Water in the cytosol. Tetrahydrobiopterin-4A-Carbinolamine Dehydratase, encoded by WP_002517162.1.

Xylene degradation
- 2-Hydroxy-6-oxo-7-methylocta-2,4-dienoate + Water <-> proton + Isobutyrate, 2-Methylpropanoate + 2-Oxopent-4-enoate in the cytosol. 2-Hydroxy-6-oxo-7-methylocta-2,4-dienoate acylhydrolase, encoded by TIA2EST36_RS02085.
- Acetate + proton + 2-Oxopent-4-enoate <-> 2-Hydroxy-6-oxo-hept-2,4-dienoate + Water in the cytosol. 2-hydroxymuconic semi-aldehyde (m-xylene), encoded by TIA2EST36_RS02085.

Glycosphingolipid metabolism
- gibberellin A1(1-) + Water -> GA2 + D-Galactose in the cytosol. Beta-Galactosidase (EC 3.2.1.23), encoded by TIA2EST36_RS08405 or TIA2EST36_RS08400 or WP_002525147.1 or WP_014167058.1 or TIA2EST36_RS08970.

Ascorbate and aldarate metabolism
- L-gulono-1,4-lactone + Water <-> L-gulonate + proton in the cytosol. L-Gulono-1,4-lactone lactonohydrolase, encoded by WP_002524074.1.

Histone phosphorylation
- Protein serine <-> [Protein]-D-serine in the cytosol. [Protein]-L-serine epimerase, encoded by TIA2EST36_RS08270 or WP_002517637.1.

Limonene and pinene degradation
- cis-2-Methyl-5-isopropylhexa-2,5-dienal + Water + Nicotinamide adenine dinucleotide <-> cis-2-Methyl-5-isopropylhexa-2,5-dienoic acid + 2 proton + Nicotinamide adenine dinucleotide - reduced in the cytosol. cis-2-Methyl-5-isopropylhexa-2,5-dienal dehydrogenase, encoded by WP_002517116.1 or TIA2EST36_RS01610.
- Water + Nicotinamide adenine dinucleotide + trans-2-Methyl-5-isopropylhexa-2,5-dienal <-> 2 proton + Nicotinamide adenine dinucleotide - reduced + trans-2-Methyl-5-isopropylhexa-2,5-dienoic acid in the cytosol. trans-2-Methyl-5-isopropylhexa-2,5-dienal dehydrogenase, encoded by TIA2EST36_RS01610 or WP_002517116.1.

O-glycan degradation
- GT1b + Water -> N-acetylneuraminate + GD1b in the cytosol. Sialidase, Cytosol (Neu2), encoded by TIA2EST36_RS04910.

Nitrogen metabolism
- Ferricytochrome c + Water + Nitric oxide <-> Ferrocytochrome C + 2 proton + Nitrite in the cytosol. Cytochrome cd1 nitrite reductase (EC:1.7.2.1), encoded by 1114969.3.99_43.peg.

Oxalate metabolism
- ATP + Coenzyme A + proton + oxalate(2-) <-> AMP + oxalyl-CoA + Diphosphate in the cytosol. Oxalate:CoA ligase (AMP-forming) (EC 6.2.1.8), encoded by WP_002515055.1 or TIA2EST36_RS02065.

Vitamin A metabolism
- Nicotinamide adenine dinucleotide + All-trans-Retinol <-> proton + Nicotinamide adenine dinucleotide - reduced + All-trans-Retinal in the cytosol. Retinol Dehydrogenase (All-Trans) (EC 1.1.1.1, 1.1.1.105), encoded by TIA2EST36_RS05325 or TIA2EST36_RS02710 or WP_002520084.1 or WP_002515577.1 or TIA2EST36_RS00130 or TIA2EST36_RS10045.
- All-trans-Retinol <-> 11-cis-retinol in the cytosol. Retinol Isomerase (11-Cis) (EC 5.2.1.7), encoded by WP_002515576.1.

Carbon fixation in photosynthetic organisms
- Water + Sedoheptulose 1,7-bisphosphate -> hydrogenphosphate + Sedoheptulose 7-phosphate in the cytosol. Sedoheptulose 1,7-bisphosphate 1-phosphohydrolase, encoded by WP_002518899.1.

Taurine and hypotaurine metabolism
- L-arginine + Taurine <-> Ornithine + Taurocyamine in the cytosol. L-arginine:taurine amidinotransferase, encoded by TIA2EST36_RS02245 or WP_002520051.1.

ROS detoxification
- Hydrogen peroxide + Reduced thioredoxin -> 2 Water + Oxidized thioredoxin in the cytosol. hydrogen peroxide reductase (thioredoxin) (EC 1.11.1.7), encoded by WP_002517223.1 or WP_002524805.1 or TIA2EST36_RS02420 or TIA2EST36_RS11440.
- 2 Hydrogen peroxide -> 2 Water + O2 in the cytosol. Hydrogen-Peroxide:Hydrogen-Peroxide Oxidoreductase Ec:1.11.1.6, encoded by (WP_002524601.1 or TIA2EST36_RS00495) or (WP_002524601.1 or TIA2EST36_RS00495).

CoA catabolism
- N-[(R)-pantothenoyl]-L-cysteinate + ATP <-> N-((R)-4-Phosphopantothenoyl)-L-cysteine + ADP + proton in the cytosol. ATP:Pantothenate 4-Phosphotransferase (EC 2.7.1.33), encoded by TIA2EST36_RS08875.

Bile acid synthesis
- Nicotinamide adenine dinucleotide + 5beta-cholestane-3alpha,7alpha,26-triol <-> proton + Nicotinamide adenine dinucleotide - reduced + 3alpha,7alpha-dihydroxy-5beta-cholestan-26-al in the cytosol. Alcohol Dehydrogenase Bile Acid Biosynthesis, encoded by TIA2EST36_RS10045 or TIA2EST36_RS00130 or WP_002515577.1 or WP_002520084.1 or TIA2EST36_RS05325 or TIA2EST36_RS02710.